# Metabolic pathways - Prochlorococcus marinus AS9601 (part 2 of 5)
KEGG pathway pmb01100
Organism: Prochlorococcus marinus AS9601 (Prokaryotes > Bacteria > Cyanobacteriota > Prochlorococcus)
Genes are placed on KEGG's reference pathway by orthology. The organism may not use every step.

Glycolysis, core module involving three-carbon compounds (module M00002, complete in this genome)
(4) 3-Phospho-D-glycerate <=> 2-Phospho-D-glycerate. 2-Phospho-D-glycerate <=> 3-Phospho-D-glycerate (R01518, EC 5.4.2.12). Catalysed by 2,3-bisphosphoglycerate-independent phosphoglycerate mutase: gpmI (A9601_16361).
(5) 2-Phospho-D-glycerate <=> Phosphoenolpyruvate. 2-Phospho-D-glycerate <=> Phosphoenolpyruvate + H2O (R00658, EC 4.2.1.11). Catalysed by enolase 1/2/3: eno (A9601_02261).
(6) Phosphoenolpyruvate <=> Pyruvate. ATP + Pyruvate <=> ADP + Phosphoenolpyruvate (R00200, EC 2.7.1.40). Catalysed by pyruvate kinase: pykF (A9601_09491).

UDP-MurNAc biosynthesis, Fru-6P => UDP-MurNAc (module M00995, complete in this genome)
(1) D-Fructose 6-phosphate <=> D-Glucosamine 6-phosphate. L-Glutamine + D-Fructose 6-phosphate <=> L-Glutamate + D-Glucosamine 6-phosphate (R00768, EC 2.6.1.16). Catalysed by glutamine---fructose-6-phosphate transaminase (isomerizing): glmS (A9601_18161).
(2) D-Glucosamine 6-phosphate <=> alpha-D-Glucosamine 1-phosphate. alpha-D-Glucosamine 1-phosphate <=> D-Glucosamine 6-phosphate (R02060, EC 5.4.2.10). Catalysed by phosphoglucosamine mutase: A9601_02631.
(3) alpha-D-Glucosamine 1-phosphate <=> N-Acetyl-alpha-D-glucosamine 1-phosphate. Acetyl-CoA + alpha-D-Glucosamine 1-phosphate <=> CoA + N-Acetyl-alpha-D-glucosamine 1-phosphate (R05332, EC 2.3.1.157). Catalysed by bifunctional UDP-N-acetylglucosamine pyrophosphorylase / glucosamine-1-phosphate N-acetyltransferase: glmU (A9601_06671).
(4) N-Acetyl-alpha-D-glucosamine 1-phosphate <=> UDP-N-acetyl-alpha-D-glucosamine. UTP + N-Acetyl-alpha-D-glucosamine 1-phosphate <=> Diphosphate + UDP-N-acetyl-alpha-D-glucosamine (R00416, EC 2.7.7.23). Catalysed by bifunctional UDP-N-acetylglucosamine pyrophosphorylase / glucosamine-1-phosphate N-acetyltransferase: glmU.
(5) UDP-N-acetyl-alpha-D-glucosamine <=> UDP-N-acetyl-3-(1-carboxyvinyl)-D-glucosamine. Phosphoenolpyruvate + UDP-N-acetyl-alpha-D-glucosamine <=> UDP-N-acetyl-3-(1-carboxyvinyl)-D-glucosamine + Orthophosphate (R00660, EC 2.5.1.7). Catalysed by UDP-N-acetylglucosamine 1-carboxyvinyltransferase: murA (A9601_14991).
(6) UDP-N-acetyl-3-(1-carboxyvinyl)-D-glucosamine <=> UDP-N-acetylmuramate. UDP-N-acetylmuramate + NAD+ <=> UDP-N-acetyl-3-(1-carboxyvinyl)-D-glucosamine + NADH + H+ (R03191, EC 1.3.1.98). Catalysed by UDP-N-acetylmuramate dehydrogenase: murB (A9601_00201). Alternatively: UDP-N-acetylmuramate + NADP+ <=> UDP-N-acetyl-3-(1-carboxyvinyl)-D-glucosamine + NADPH + H+ (R03192, EC 1.3.1.98). Catalysed by UDP-N-acetylmuramate dehydrogenase: murB.

Threonine biosynthesis, aspartate => homoserine => threonine (module M00018, complete in this genome)
(1) L-Aspartate <=> 4-Phospho-L-aspartate. Reaction R00480 (lysC), as in step 1 of module M00527.
(2) 4-Phospho-L-aspartate <=> L-Aspartate 4-semialdehyde. Reaction R02291 (asd), as in step 2 of module M00527.
(3) L-Aspartate 4-semialdehyde <=> L-Homoserine. L-Homoserine + NAD+ <=> L-Aspartate 4-semialdehyde + NADH + H+ (R01773, EC 1.1.1.3). Catalysed by homoserine dehydrogenase: thrA (A9601_11561). Alternatively: L-Homoserine + NADP+ <=> L-Aspartate 4-semialdehyde + NADPH + H+ (R01775, EC 1.1.1.3). Catalysed by homoserine dehydrogenase: thrA.
(4) L-Homoserine <=> O-Phospho-L-homoserine. ATP + L-Homoserine <=> ADP + O-Phospho-L-homoserine (R01771, EC 2.7.1.39). Catalysed by homoserine kinase: thrB (A9601_06511).
(5) O-Phospho-L-homoserine <=> L-Threonine. O-Phospho-L-homoserine + H2O <=> L-Threonine + Orthophosphate (R01466, EC 4.2.3.1). Catalysed by threonine synthase: thrC (A9601_19251).

Ornithine biosynthesis, glutamate => ornithine (module M00028, complete in this genome)
(1) L-Glutamate <=> N-Acetyl-L-glutamate. Acetyl-CoA + L-Glutamate <=> CoA + N-Acetyl-L-glutamate (R00259, EC 2.3.1.1). Catalysed by glutamate N-acetyltransferase / amino-acid N-acetyltransferase: argJ (A9601_00511).
(2) N-Acetyl-L-glutamate <=> N-Acetyl-L-glutamate 5-phosphate. ATP + N-Acetyl-L-glutamate <=> ADP + N-Acetyl-L-glutamate 5-phosphate (R02649, EC 2.7.2.8). Catalysed by acetylglutamate kinase: argB (A9601_05561).
(3) N-Acetyl-L-glutamate 5-phosphate <=> N-Acetyl-L-glutamate 5-semialdehyde. N-Acetyl-L-glutamate 5-semialdehyde + Orthophosphate + NADP+ <=> N-Acetyl-L-glutamate 5-phosphate + NADPH + H+ (R03443, EC 1.2.1.38). Catalysed by N-acetyl-gamma-glutamyl-phosphate reductase: argC (A9601_09691).
(4) N-Acetyl-L-glutamate 5-semialdehyde <=> N-Acetylornithine. N-Acetylornithine + 2-Oxoglutarate <=> N-Acetyl-L-glutamate 5-semialdehyde + L-Glutamate (R02283, EC 2.6.1.11). Catalysed by acetylornithine/N-succinyldiaminopimelate aminotransferase: argD (A9601_15001).
(5) N-Acetylornithine <=> L-Ornithine. N-Acetylornithine + L-Glutamate <=> L-Ornithine + N-Acetyl-L-glutamate (R02282, EC 2.3.1.35). Catalysed by glutamate N-acetyltransferase / amino-acid N-acetyltransferase: argJ.

Guanine ribonucleotide biosynthesis, IMP => GDP,GTP (module M00050, complete in this genome)
(1) IMP <=> Xanthosine 5'-phosphate. IMP + NAD+ + H2O <=> Xanthosine 5'-phosphate + NADH + H+ (R01130, EC 1.1.1.205). Catalysed by IMP dehydrogenase: guaB (A9601_11671).
(2) Xanthosine 5'-phosphate <=> GMP. ATP + Xanthosine 5'-phosphate + Ammonia <=> AMP + Diphosphate + GMP (R01230, EC 6.3.5.2). Catalysed by GMP synthase (glutamine-hydrolysing): A9601_00361. Alternatively: ATP + Xanthosine 5'-phosphate + L-Glutamine + H2O <=> AMP + Diphosphate + GMP + L-Glutamate (R01231, EC 6.3.5.2). Catalysed by GMP synthase (glutamine-hydrolysing): A9601_00361.
(3) GMP <=> GDP. ATP + GMP <=> ADP + GDP (R00332, EC 2.7.4.8). Catalysed by guanylate kinase: gmk (A9601_05231).
(4) GDP <=> GTP. ATP + GDP <=> ADP + GTP (R00330, EC 2.7.4.6). Catalysed by nucleoside-diphosphate kinase: ndk (A9601_00471).

Pyrimidine ribonucleotide biosynthesis, UMP => UDP/UTP,CDP/CTP (module M00052, complete in this genome)
(1) UMP <=> UDP. ATP + UMP <=> ADP + UDP (R00158, EC 2.7.4.22). Catalysed by uridylate kinase: pyrH (A9601_05781).
(2) UDP <=> UTP. ATP + UDP <=> ADP + UTP (R00156, EC 2.7.4.6). Catalysed by nucleoside-diphosphate kinase: ndk.
(3) UTP <=> CTP. ATP + UTP + Ammonia <=> ADP + Orthophosphate + CTP (R00571, EC 6.3.4.2). Catalysed by CTP synthase: pyrG (A9601_18991). Alternatively: ATP + UTP + L-Glutamine + H2O <=> ADP + Orthophosphate + CTP + L-Glutamate (R00573, EC 6.3.4.2). Catalysed by CTP synthase: pyrG.
(4) CTP <=> CDP. ATP + CDP <=> ADP + CTP (R00570, EC 2.7.4.6). Catalysed by nucleoside-diphosphate kinase: ndk.

NAD biosynthesis, aspartate => quinolinate => NAD (module M00115, complete in this genome)
(1) L-Aspartate <=> Iminoaspartate. L-Aspartate + Oxygen <=> Iminoaspartate + Hydrogen peroxide (R00481, EC 1.4.3.16). Catalysed by L-aspartate oxidase: nadB (A9601_01161).
(2) Iminoaspartate <=> Quinolinate. Quinolinate + 2 H2O + Orthophosphate <=> Iminoaspartate + Glycerone phosphate (R04292, EC 2.5.1.72). Catalysed by quinolinate synthase: nadA (A9601_07331).
(3) Quinolinate <=> Nicotinate D-ribonucleotide. Nicotinate D-ribonucleotide + Diphosphate + CO2 <=> Quinolinate + 5-Phospho-alpha-D-ribose 1-diphosphate (R03348, EC 2.4.2.19). Catalysed by nicotinate-nucleotide pyrophosphorylase (carboxylating): nadC (A9601_02061).
(4) Nicotinate D-ribonucleotide <=> Deamino-NAD+. ATP + Nicotinate D-ribonucleotide <=> Diphosphate + Deamino-NAD+ (R03005, EC 2.7.7.18). Catalysed by nicotinate-nucleotide adenylyltransferase: nadD (A9601_16471).
(5) Deamino-NAD+ <=> NAD+. ATP + Deamino-NAD+ + L-Glutamine + H2O <=> AMP + Diphosphate + NAD+ + L-Glutamate (R00257, EC 6.3.5.1). Catalysed by NAD+ synthase (glutamine-hydrolysing): nadE (A9601_16481).

Coenzyme A biosynthesis, pantothenate => CoA (module M00120, complete in this genome)
(1) Pantothenate <=> D-4'-Phosphopantothenate. ATP + Pantothenate <=> ADP + D-4'-Phosphopantothenate (R03018, EC 2.7.1.33). Catalysed by type III pantothenate kinase: A9601_00931.
(2) D-4'-Phosphopantothenate <=> (R)-4'-Phosphopantothenoyl-L-cysteine. CTP + D-4'-Phosphopantothenate + L-Cysteine <=> CMP + Diphosphate + (R)-4'-Phosphopantothenoyl-L-cysteine (R04231, EC 6.3.2.5). Catalysed by phosphopantothenoylcysteine decarboxylase / phosphopantothenate---cysteine ligase: dfp (A9601_02501).
(3) (R)-4'-Phosphopantothenoyl-L-cysteine <=> Pantetheine 4'-phosphate. (R)-4'-Phosphopantothenoyl-L-cysteine <=> Pantetheine 4'-phosphate + CO2 (R03269, EC 4.1.1.36). Catalysed by phosphopantothenoylcysteine decarboxylase / phosphopantothenate---cysteine ligase: dfp.
(4) Pantetheine 4'-phosphate <=> Dephospho-CoA. ATP + Pantetheine 4'-phosphate <=> Diphosphate + Dephospho-CoA (R03035, EC 2.7.7.3). Catalysed by pantetheine-phosphate adenylyltransferase: coaD (A9601_09771).
(5) Dephospho-CoA <=> CoA. ATP + Dephospho-CoA <=> ADP + CoA (R00130, EC 2.7.1.24). Catalysed by dephospho-CoA kinase: coaE (A9601_00501).

Biotin biosynthesis, pimeloyl-ACP/CoA => biotin (module M00123, complete in this genome)
(1) Pimeloyl-[acyl-carrier protein] <=> 8-Amino-7-oxononanoate. Pimeloyl-[acyl-carrier protein] + L-Alanine <=> 8-Amino-7-oxononanoate + Acyl-carrier protein + CO2 (R10124, EC 2.3.1.47). Catalysed by 8-amino-7-oxononanoate synthase: bioF (A9601_16701).
(2) New starting compound: Pimeloyl-CoA <=> 8-Amino-7-oxononanoate. Pimeloyl-CoA + L-Alanine <=> 8-Amino-7-oxononanoate + CoA + CO2 (R03210, EC 2.3.1.47). Catalysed by 8-amino-7-oxononanoate synthase: bioF.
(3) 8-Amino-7-oxononanoate <=> 7,8-Diaminononanoate. S-Adenosyl-L-methionine + 8-Amino-7-oxononanoate <=> S-Adenosyl-4-methylthio-2-oxobutanoate + 7,8-Diaminononanoate (R03231, EC 2.6.1.62). Catalysed by adenosylmethionine---8-amino-7-oxononanoate aminotransferase: bioA (A9601_16741).
(4) 7,8-Diaminononanoate <=> Dethiobiotin. ATP + 7,8-Diaminononanoate + CO2 <=> ADP + Orthophosphate + Dethiobiotin (R03182, EC 6.3.3.3). Catalysed by dethiobiotin synthetase: bioD (A9601_16731).
(5) Dethiobiotin <=> Biotin. Dethiobiotin + Sulfur donor + 2 S-Adenosyl-L-methionine + 2 e- + 2 H+ <=> Biotin + 2 L-Methionine + 2 5'-Deoxyadenosine (R01078, EC 2.8.1.6). Catalysed by biotin synthase: bioB (A9601_11991).

Adenine ribonucleotide biosynthesis, IMP => ADP,ATP (module M00049, complete in this genome)
(1) IMP <=> N6-(1,2-Dicarboxyethyl)-AMP. GTP + IMP + L-Aspartate <=> GDP + Orthophosphate + N6-(1,2-Dicarboxyethyl)-AMP (R01135, EC 6.3.4.4). Catalysed by adenylosuccinate synthase: purA (A9601_05631).
(2) N6-(1,2-Dicarboxyethyl)-AMP <=> AMP. N6-(1,2-Dicarboxyethyl)-AMP <=> Fumarate + AMP (R01083, EC 4.3.2.2). Catalysed by adenylosuccinate lyase: purB.
(3) AMP <=> ADP. ATP + AMP <=> 2 ADP (R00127, EC 2.7.4.3). Catalysed by adenylate kinase: adk (A9601_17461).
(4) ADP <=> ATP. ATP + NDP <=> ADP + Nucleoside triphosphate (R00331, EC 2.7.4.6). Catalysed by nucleoside-diphosphate kinase: ndk.

Polyamine biosynthesis, arginine => agmatine => putrescine => spermidine (module M00133, complete in this genome)
(1) L-Arginine <=> Agmatine. L-Arginine <=> Agmatine + CO2 (R00566, EC 4.1.1.19). Catalysed by arginine decarboxylase: speA (A9601_00461).
(2) Agmatine <=> Putrescine. Agmatine + H2O <=> Putrescine + Urea (R01157, EC 3.5.3.11). Catalysed by agmatinase: speB (A9601_18961).
(3) New starting compound: S-Adenosyl-L-methionine <=> S-Adenosylmethioninamine. S-Adenosyl-L-methionine + H+ <=> S-Adenosylmethioninamine + CO2 (R00178, EC 4.1.1.50). Catalysed by S-adenosylmethionine decarboxylase: A9601_17791.
(4) S-Adenosylmethioninamine + Putrescine <=> Spermidine. S-Adenosylmethioninamine + Putrescine <=> 5'-Methylthioadenosine + Spermidine (R01920, EC 2.5.1.16). Catalysed by spermidine synthase: speE (A9601_18951).

Assimilatory sulfate reduction, sulfate => H2S (module M00176, complete in this genome)
(1) Sulfate <=> Adenylyl sulfate. ATP + Sulfate <=> Diphosphate + Adenylyl sulfate (R00529, EC 2.7.7.4). Catalysed by sulfate adenylyltransferase: met3 (A9601_02481).
(2) Adenylyl sulfate <=> 3'-Phosphoadenylyl sulfate. ATP + Adenylyl sulfate <=> ADP + 3'-Phosphoadenylyl sulfate (R00509, EC 2.7.1.25). Catalysed by adenylylsulfate kinase: cysC (A9601_01841).
(3) 3'-Phosphoadenylyl sulfate <=> Sulfite. Thioredoxin + 3'-Phosphoadenylyl sulfate <=> Thioredoxin disulfide + Sulfite + Adenosine 3',5'-bisphosphate (R02021, EC 1.8.4.8). Catalysed by phosphoadenosine phosphosulfate reductase: cysH (A9601_00941).
(4) Sulfite <=> Hydrogen sulfide. Hydrogen sulfide + 6 Oxidized ferredoxin + 3 H2O <=> Sulfite + 6 Reduced ferredoxin + 6 H+ (R00859, EC 1.8.7.1). Catalysed by sulfite reductase (ferredoxin): sir (A9601_08201).

Glycine cleavage system (module M00621, complete in this genome)
(1) Glycine + Lipoylprotein <=> [Protein]-S8-aminomethyldihydrolipoyllysine + CO2 (R03425, EC 1.4.4.2). Catalysed by glycine cleavage system P protein (glycine dehydrogenase): gcvP (A9601_18771).
(2) [Protein]-S8-aminomethyldihydrolipoyllysine + Tetrahydrofolate <=> Dihydrolipoylprotein + 5,10-Methylenetetrahydrofolate + Ammonia (R04125, EC 2.1.2.10). Catalysed by glycine cleavage system T protein (aminomethyltransferase): gcvT (A9601_18971).
(3) Dihydrolipoylprotein <=> Lipoylprotein. Dihydrolipoylprotein + NAD+ <=> Lipoylprotein + NADH + H+ (R03815, EC 1.8.1.4). Catalysed by dihydrolipoyl dehydrogenase: lpd (A9601_14971).
(4) From the substrate of step 2: Glycine + Tetrahydrofolate <=> Ammonia + 5,10-Methylenetetrahydrofolate. Glycine + Tetrahydrofolate + NAD+ <=> 5,10-Methylenetetrahydrofolate + Ammonia + CO2 + NADH + H+ (R01221, EC 1.4.1.27). Catalysed by glycine cleavage system P protein (glycine dehydrogenase): gcvP; dihydrolipoyl dehydrogenase: lpd; glycine cleavage system T protein (aminomethyltransferase): gcvT; glycine cleavage system H protein: gcvH (A9601_18781).

Leucine biosynthesis, 2-oxoisovalerate => 2-oxoisocaproate (module M00432, complete in this genome)
(1) 3-Methyl-2-oxobutanoic acid + Acetyl-CoA <=> alpha-Isopropylmalate. alpha-Isopropylmalate + CoA <=> Acetyl-CoA + 3-Methyl-2-oxobutanoic acid + H2O (R01213, EC 2.3.3.13). Catalysed by 2-isopropylmalate synthase: leuA (A9601_11711).
(2) alpha-Isopropylmalate => (2R,3S)-3-Isopropylmalate. alpha-Isopropylmalate <=> 2-Isopropylmaleate + H2O (R03968, EC 4.2.1.33). Catalysed by 3-isopropylmalate/(R)-2-methylmalate dehydratase large subunit: leuC (A9601_02781); 3-isopropylmalate/(R)-2-methylmalate dehydratase small subunit: leuD (A9601_02771). Then: (2R,3S)-3-Isopropylmalate <=> 2-Isopropylmaleate + H2O (R04001, EC 4.2.1.33). Catalysed by 3-isopropylmalate/(R)-2-methylmalate dehydratase large subunit: leuC; 3-isopropylmalate/(R)-2-methylmalate dehydratase small subunit: leuD.
(3) (2R,3S)-3-Isopropylmalate <=> 4-Methyl-2-oxopentanoate. (2R,3S)-3-Isopropylmalate + NAD+ <=> (2S)-2-Isopropyl-3-oxosuccinate + NADH + H+ (R04426, EC 1.1.1.85). Catalysed by 3-isopropylmalate dehydrogenase: leuB (A9601_08501). Then: 4-Methyl-2-oxopentanoate + CO2 <=> (2S)-2-Isopropyl-3-oxosuccinate (R01652). Non-enzymatic.

Fatty acid biosynthesis, initiation (module M00082, complete in this genome)
(1) Acetyl-CoA <=> Malonyl-CoA. ATP + Acetyl-CoA + HCO3- <=> ADP + Orthophosphate + Malonyl-CoA (R00742, EC 6.4.1.2). Catalysed by acetyl-CoA carboxylase, biotin carboxylase subunit: accC (A9601_00721); acetyl-CoA carboxylase carboxyl transferase subunit alpha: accA (A9601_05901); acetyl-CoA carboxylase carboxyl transferase subunit beta: accD (A9601_08481); acetyl-CoA carboxylase biotin carboxyl carrier protein: accB (A9601_00261).
(2) Malonyl-CoA <=> Malonyl-[acyl-carrier protein]. Malonyl-CoA + Acyl-carrier protein <=> CoA + Malonyl-[acyl-carrier protein] (R01626, EC 2.3.1.39). Catalysed by [acyl-carrier-protein] S-malonyltransferase: fabD (A9601_01541).
(3) From the substrate of step 1: Acetyl-CoA <=> Acetyl-[acyl-carrier protein]. Reaction R01624. No gene is listed for this step.
(4) Acetyl-[acyl-carrier protein] + Malonyl-[acyl-carrier protein] <=> Acetoacetyl-[acp]. Reaction R04355 (fabF), as in step 1 of module M00083.
  Alternative to steps 3-4: Acetyl-CoA + Malonyl-[acyl-carrier protein] <=> Acetoacetyl-[acp]. Acetyl-CoA + Malonyl-[acyl-carrier protein] <=> Acetoacetyl-[acp] + CoA + CO2 (R10707, EC 2.3.1.180). Catalysed by 3-oxoacyl-[acyl-carrier-protein] synthase III: fabH (A9601_01531).

Lipoic acid biosynthesis, plants and bacteria, octanoyl-ACP => dihydrolipoyl-E2/H (module M00881, complete in this genome)
(1) Octanoyl-[acp] <=> [Lipoyl-carrier protein E2]-N6-octanoyl-L-lysine. Octanoyl-[acp] + Lipoyl-carrier protein E2 <=> [Lipoyl-carrier protein E2]-N6-octanoyl-L-lysine + Acyl-carrier protein (R12427, EC 2.3.1.181). Catalysed by lipoyl(octanoyl) transferase: lipB (A9601_04521).
(2) [Lipoyl-carrier protein E2]-N6-octanoyl-L-lysine <=> Enzyme N6-(dihydrolipoyl)lysine. [Lipoyl-carrier protein E2]-N6-octanoyl-L-lysine + [Fe-S] cluster scaffold protein carrying a [4Fe-4S]2+ cluster + 2 S-Adenosyl-L-methionine + 2 Reduced [2Fe-2S] ferredoxin + 8 H+ <=> Enzyme N6-(dihydrolipoyl)lysine + [Fe-S] cluster scaffold protein + 2 Hydrogen sulfide + 4 Fe2+ + 2 L-Methionine + 2 5'-Deoxyadenosine + 2 Oxidized [2Fe-2S] ferredoxin (R12423, EC 2.8.1.8). Catalysed by lipoyl synthase: A9601_12021, A9601_17181.
(3) From the substrate of step 1: Octanoyl-[acp] <=> [Glycine cleavage system H]-N6-octanoyl-L-lysine. Octanoyl-[acp] + Glycine cleavage system H <=> [Glycine cleavage system H]-N6-octanoyl-L-lysine + Acyl-carrier protein (R12428, EC 2.3.1.181). Catalysed by lipoyl(octanoyl) transferase: lipB.
(4) [Glycine cleavage system H]-N6-octanoyl-L-lysine <=> Dihydrolipoylprotein. [Glycine cleavage system H]-N6-octanoyl-L-lysine + [Fe-S] cluster scaffold protein carrying a [4Fe-4S]2+ cluster + 2 S-Adenosyl-L-methionine + 2 Reduced [2Fe-2S] ferredoxin + 8 H+ <=> Dihydrolipoylprotein + [Fe-S] cluster scaffold protein + 2 Hydrogen sulfide + 4 Fe2+ + 2 L-Methionine + 2 5'-Deoxyadenosine + 2 Oxidized [2Fe-2S] ferredoxin (R12424, EC 2.8.1.8). Catalysed by lipoyl synthase: A9601_12021, A9601_17181.

Zeaxanthin biosynthesis, lycopene => beta-carotene => zeaxanthin (module M01045, complete in this genome)
(1) Lycopene <=> gamma-Carotene (R05341, EC 5.5.1.19). Catalysed by lycopene beta-cyclase: A9601_06891, A9601_11691.
(2) gamma-Carotene <=> beta-Carotene (R03824, EC 5.5.1.19). Catalysed by lycopene beta-cyclase: A9601_06891, A9601_11691.
(3) beta-Carotene => beta-Cryptoxanthin. beta-Carotene + 2 Reduced ferredoxin + H+ + Oxygen <=> beta-Cryptoxanthin + 2 Oxidized ferredoxin + H2O (R07558, EC 1.14.13.-). Catalysed by beta-carotene hydroxylase: crtR (A9601_02571).
(4) beta-Cryptoxanthin => Zeaxanthin. beta-Cryptoxanthin + 2 Reduced ferredoxin + H+ + Oxygen <=> Zeaxanthin + 2 Oxidized ferredoxin + H2O (R07559, EC 1.14.13.-). Catalysed by beta-carotene hydroxylase: crtR.

Proline biosynthesis, glutamate => proline (module M00015, complete in this genome)
(1) L-Glutamate <=> L-Glutamyl 5-phosphate. ATP + L-Glutamate <=> ADP + L-Glutamyl 5-phosphate (R00239, EC 2.7.2.11). Catalysed by glutamate 5-kinase: proB (A9601_08521).
(2) L-Glutamyl 5-phosphate <=> L-Glutamate 5-semialdehyde. L-Glutamate 5-semialdehyde + Orthophosphate + NADP+ <=> L-Glutamyl 5-phosphate + NADPH + H+ (R03313, EC 1.2.1.41). Catalysed by glutamate-5-semialdehyde dehydrogenase: proA (A9601_06461).
(3) L-Glutamate 5-semialdehyde <=> (S)-1-Pyrroline-5-carboxylate. L-Glutamate 5-semialdehyde <=> (S)-1-Pyrroline-5-carboxylate + H2O (R03314). Non-enzymatic.
(4) (S)-1-Pyrroline-5-carboxylate <=> L-Proline. L-Proline + NADP+ <=> (S)-1-Pyrroline-5-carboxylate + NADPH + H+ (R01251, EC 1.5.1.2). Catalysed by pyrroline-5-carboxylate reductase: proC (A9601_04471).

Arginine biosynthesis, ornithine => arginine (module M00844, complete in this genome)
(1) Carbamoyl phosphate + L-Ornithine <=> L-Citrulline. Carbamoyl phosphate + L-Ornithine <=> Orthophosphate + L-Citrulline (R01398, EC 2.1.3.3). Catalysed by ornithine carbamoyltransferase: argF (A9601_14621).
(2) L-Citrulline + L-Aspartate <=> N-(L-Arginino)succinate. ATP + L-Citrulline + L-Aspartate <=> AMP + Diphosphate + N-(L-Arginino)succinate (R01954, EC 6.3.4.5). Catalysed by argininosuccinate synthase: argG (A9601_19171).
(3) N-(L-Arginino)succinate <=> L-Arginine + Fumarate. N-(L-Arginino)succinate <=> Fumarate + L-Arginine (R01086, EC 4.3.2.1). Catalysed by argininosuccinate lyase: argH (A9601_00111).

Glycogen biosynthesis, glucose-1P => glycogen/starch (module M00854, complete in this genome)
(1) D-Glucose 1-phosphate <=> UDP-glucose. Reaction R00289. No gene is listed for this step.
(2) UDP-glucose <=> Amylose. Reaction R00292. No gene is listed for this step.
(3) From the substrate of step 1: D-Glucose 1-phosphate <=> ADP-glucose. ATP + D-Glucose 1-phosphate <=> Diphosphate + ADP-glucose (R00948, EC 2.7.7.27). Catalysed by glucose-1-phosphate adenylyltransferase: glgC (A9601_08311).
(4) ADP-glucose <=> Amylose. ADP-glucose + Amylose <=> ADP + Amylose (R02421, EC 2.4.1.21). Catalysed by starch synthase: glgA (A9601_06651).
(5) Amylose <=> Starch (R02110, EC 2.4.1.18). Catalysed by 1,4-alpha-glucan branching enzyme: glgB (A9601_06401); 1,4-alpha-glucan branching enzyme: A9601_11701.

Cysteine biosynthesis, serine => cysteine (module M00021, complete in this genome)
(1) L-Serine <=> O-Acetyl-L-serine. L-Serine + Acetyl-CoA <=> O-Acetyl-L-serine + CoA (R00586, EC 2.3.1.30). Catalysed by serine O-acetyltransferase: cysE (A9601_18481).
(2) O-Acetyl-L-serine + Hydrogen sulfide <=> L-Cysteine. O-Acetyl-L-serine + Hydrogen sulfide <=> L-Cysteine + Acetate (R00897, EC 2.5.1.47). Catalysed by cysteine synthase: A9601_01411, A9601_04571.

UDP-Glc biosynthesis, Glc => UDP-Glc (module M00549, complete in this genome)
(1) alpha-D-Glucose <=> alpha-D-Glucose 6-phosphate. ATP + alpha-D-Glucose <=> ADP + alpha-D-Glucose 6-phosphate (R01786, EC 2.7.1.2). Catalysed by glucokinase: glk (A9601_06521).
(2) alpha-D-Glucose 6-phosphate <=> D-Glucose 1-phosphate. D-Glucose 1-phosphate <=> alpha-D-Glucose 6-phosphate (R00959, EC 5.4.2.2). Catalysed by phosphoglucomutase: pgm (A9601_00891).
(3) D-Glucose 1-phosphate <=> UDP-glucose. Reaction R00289. No gene is listed for this step.

GDP-L-Fuc biosynthesis, GDP-Man => GDP-L-Fuc (module M01016, complete in this genome)
(1) GDP-mannose <=> GDP-4-dehydro-6-deoxy-D-mannose. GDP-mannose <=> GDP-4-dehydro-6-deoxy-D-mannose + H2O (R00888, EC 4.2.1.47). Catalysed by GDPmannose 4,6-dehydratase: gmd (A9601_13991).
(2) GDP-4-dehydro-6-deoxy-D-mannose <=> GDP-L-fucose. GDP-L-fucose + NADP+ <=> GDP-4-dehydro-6-deoxy-D-mannose + NADPH + H+ (R05692, EC 1.1.1.271). Catalysed by GDP-L-fucose synthase: A9601_14001.

UDP-GlcA/GalA biosynthesis, UDP-Glc => UDP-GlcA => UDP-GalA (module M00999, complete in this genome)
(1) UDP-glucose <=> UDP-glucuronate. UDP-glucose + H2O + 2 NAD+ <=> UDP-glucuronate + 2 NADH + 2 H+ (R00286, EC 1.1.1.22). Catalysed by UDPglucose 6-dehydrogenase: ugd (A9601_13901).
(2) UDP-glucuronate <=> UDP-D-galacturonate (R01385, EC 5.1.3.6). Catalysed by UDP-glucuronate 4-epimerase: A9601_13971.

UDP-Galf biosynthesis, UDP-Glc => UDP-Galf (module M01004, complete in this genome)
(1) UDP-glucose <=> UDP-alpha-D-galactose (R00291, EC 5.1.3.2). Catalysed by UDP-glucose 4-epimerase: A9601_14221, galE (A9601_14271).
(2) UDP-alpha-D-galactose <=> UDP-alpha-D-galactofuranose (R00505, EC 5.4.99.9). Catalysed by UDP-galactopyranose mutase: glf (A9601_14591).

Cobalamin biosynthesis, anaerobic, uroporphyrinogen III => sirohydrochlorin => cobyrinate a,c-diamide (module M00924, partly present)
(1) Uroporphyrinogen III <=> Precorrin 2. 2 S-Adenosyl-L-methionine + Uroporphyrinogen III <=> 2 S-Adenosyl-L-homocysteine + Precorrin 2 (R03194, EC 2.1.1.107). Catalysed by uroporphyrin-III C-methyltransferase: cysG (A9601_19041).
(2) Precorrin 2 <=> Sirohydrochlorin. Reaction R03947. No gene is listed for this step.
(3) Sirohydrochlorin <=> Cobalt-sirohydrochlorin. Sirohydrochlorin + Cobalt ion <=> Cobalt-sirohydrochlorin + 2 H+ (R05807, EC 4.99.1.3). Catalysed by sirohydrochlorin cobaltochelatase: A9601_07021.
(4) Cobalt-sirohydrochlorin <=> Cobalt-factor III. Cobalt-sirohydrochlorin + S-Adenosyl-L-methionine <=> Cobalt-factor III + S-Adenosyl-L-homocysteine (R05808, EC 2.1.1.151). Catalysed by precorrin-2/cobalt-factor-2 C20-methyltransferase: cobI (A9601_04401).
(5) Cobalt-factor III <=> Cobalt-precorrin 4. S-Adenosyl-L-methionine + Cobalt-factor III + Reduced acceptor <=> S-Adenosyl-L-homocysteine + Cobalt-precorrin 4 + Acceptor (R11580, EC 2.1.1.272). Catalysed by cobalt-precorrin 5A hydrolase / cobalt-factor III methyltransferase / precorrin-3B C17-methyltransferase: cobJ (A9601_17291).
(6) Cobalt-precorrin 4 <=> Cobalt-precorrin 5A. Cobalt-precorrin 4 + S-Adenosyl-L-methionine <=> Cobalt-precorrin 5A + S-Adenosyl-L-homocysteine (R05810, EC 2.1.1.271). Catalysed by precorrin-4/cobalt-precorrin-4 C11-methyltransferase: cobM (A9601_05151).
(7) Cobalt-precorrin 5A <=> Cobalt-precorrin 5B. Cobalt-precorrin 5A + H2O <=> Cobalt-precorrin 5B + Acetaldehyde (R07772, EC 3.7.1.12). Catalysed by cobalt-precorrin 5A hydrolase / cobalt-factor III methyltransferase / precorrin-3B C17-methyltransferase: cobJ.
(8) Cobalt-precorrin 5B <=> Cobalt-precorrin 6. Cobalt-precorrin 5B + S-Adenosyl-L-methionine <=> Cobalt-precorrin 6 + S-Adenosyl-L-homocysteine (R07773, EC 2.1.1.195). Catalysed by cobalt-precorrin-5B (C1)-methyltransferase: cbiD (A9601_00351).
(9) Cobalt-precorrin 6 <=> Cobalt-dihydro-precorrin 6. Cobalt-precorrin 6 + NADH + H+ <=> Cobalt-dihydro-precorrin 6 + NAD+ (R05812, EC 1.3.1.106). Catalysed by precorrin-6A/cobalt-precorrin-6A reductase: cobK (A9601_05601).
(10) Cobalt-dihydro-precorrin 6 <=> Cobalt-precorrin 7. Cobalt-dihydro-precorrin 6 + S-Adenosyl-L-methionine <=> Cobalt-precorrin 7 + S-Adenosyl-L-homocysteine + CO2 (R07774, EC 2.1.1.196). Catalysed by precorrin-6B C5,15-methyltransferase / cobalt-precorrin-6B C5,C15-methyltransferase: cobL (A9601_14671).
(11) Cobalt-precorrin 7 <=> Cobalt-precorrin 8. Cobalt-precorrin 7 + S-Adenosyl-L-methionine <=> Cobalt-precorrin 8 + S-Adenosyl-L-homocysteine (R07775, EC 2.1.1.289). Catalysed by precorrin-6B C5,15-methyltransferase / cobalt-precorrin-6B C5,C15-methyltransferase: cobL.
(12) Cobalt-precorrin 8 <=> Cobyrinate (R05814, EC 5.4.99.60). Catalysed by precorrin-8X/cobalt-precorrin-8 methylmutase: cobH (A9601_18551).
(13) Cobyrinate <=> Cob(II)yrinate a,c diamide. Cobyrinate + 2 L-Glutamine + 2 ATP + 2 H2O <=> Cob(II)yrinate a,c diamide + 2 L-Glutamate + 2 ADP + 2 Orthophosphate (R05815, EC 6.3.5.11). Catalysed by cobyrinic acid a,c-diamide synthase: cobB (A9601_11771).

Citrate cycle (TCA cycle, Krebs cycle) (module M00009, partly present)
(1) Acetyl-CoA + Oxaloacetate <=> Citrate. Reaction R00351 (gltA), as in step 1 of module M00010.
(2) Citrate <=> Isocitrate. Reaction R01325 (acnB), as in step 2 of module M00010. Then: Reaction R01900 (acnB), as in step 2 of module M00010. Alternatively: Reaction R01324 (acnB), as in step 2 of module M00010.
(3) Isocitrate <=> 2-Oxoglutarate. Reaction R01899 (icd), as in step 3 of module M00010. Then: Reaction R00268 (icd), as in step 3 of module M00010. Alternatively: Reaction R00267 (icd), as in step 3 of module M00010.
(4) 2-Oxoglutarate + Enzyme N6-(lipoyl)lysine => [Dihydrolipoyllysine-residue succinyltransferase] S-succinyldihydrolipoyllysine. Reaction R00621 then R03316 or R01700. No gene is listed for this step.
(5) [Dihydrolipoyllysine-residue succinyltransferase] S-succinyldihydrolipoyllysine => Succinyl-CoA + Enzyme N6-(dihydrolipoyl)lysine. Reaction R02570. No gene is listed for this step.
(6) Enzyme N6-(dihydrolipoyl)lysine <=> Enzyme N6-(lipoyl)lysine. Enzyme N6-(dihydrolipoyl)lysine + NAD+ <=> Enzyme N6-(lipoyl)lysine + NADH + H+ (R07618, EC 1.8.1.4). Catalysed by dihydrolipoyl dehydrogenase: lpd.
(7) Succinyl-CoA <=> Succinate. Reaction R00405 or R00432 or R00727 or R10343. No gene is listed for this step.
(8) Succinate <=> Fumarate. Quinone + Succinate <=> Hydroquinone + Fumarate (R02164, EC 1.3.5.1). Catalysed by succinate dehydrogenase flavoprotein subunit: sdhA (A9601_12591).
(9) Fumarate <=> (S)-Malate. (S)-Malate <=> Fumarate + H2O (R01082, EC 4.2.1.2). Catalysed by fumarate hydratase, class II: fumC (A9601_16681).
(10) (S)-Malate <=> Oxaloacetate. (S)-Malate + Quinone <=> Oxaloacetate + Hydroquinone (R00361, EC 1.1.5.4). Catalysed by malate dehydrogenase (quinone): mqo (A9601_04701).

Tetrahydrofolate biosynthesis, GTP => THF (module M00126, partly present)
(1) GTP <=> Formamidopyrimidine nucleoside triphosphate. Reaction R00428 (folE), as in step 1 of module M00988.
(2) Formamidopyrimidine nucleoside triphosphate <=> 2,5-Diaminopyrimidine nucleoside triphosphate. Reaction R05046 (folE), as in step 2 of module M00988.
(3) 2,5-Diaminopyrimidine nucleoside triphosphate <=> 2,5-Diamino-6-(5'-triphosphoryl-3',4'-trihydroxy-2'-oxopentyl)-amino-4-oxopyrimidine. Reaction R05048 (folE), as in step 3 of module M00988.
(4) 2,5-Diamino-6-(5'-triphosphoryl-3',4'-trihydroxy-2'-oxopentyl)-amino-4-oxopyrimidine <=> 7,8-Dihydroneopterin 3'-triphosphate. Reaction R04639 (folE), as in step 4 of module M00988.
(5) 7,8-Dihydroneopterin 3'-triphosphate <=> Dihydroneopterin phosphate. Reaction R04638. No gene is listed for this step.
(6) Dihydroneopterin phosphate <=> 7,8-Dihydroneopterin. Reaction R04621. No gene is listed for this step.
(7) 7,8-Dihydroneopterin <=> 6-(Hydroxymethyl)-7,8-dihydropterin. 7,8-Dihydroneopterin <=> Glycolaldehyde + 6-(Hydroxymethyl)-7,8-dihydropterin (R03504, EC 4.1.2.25). Catalysed by 7,8-dihydroneopterin aldolase/epimerase/oxygenase: folB (A9601_06471).
(8) 6-(Hydroxymethyl)-7,8-dihydropterin <=> 6-Hydroxymethyl-7,8-dihydropterin diphosphate. ATP + 6-(Hydroxymethyl)-7,8-dihydropterin <=> AMP + 6-Hydroxymethyl-7,8-dihydropterin diphosphate (R03503, EC 2.7.6.3). Catalysed by 2-amino-4-hydroxy-6-hydroxymethyldihydropteridine diphosphokinase: folK (A9601_03101).
(9) From the product of step 7: 6-(Hydroxymethyl)-7,8-dihydropterin <=> Dihydropteroate. 6-(Hydroxymethyl)-7,8-dihydropterin + 4-Aminobenzoate <=> Dihydropteroate + H2O (R03066, EC 2.5.1.15). Catalysed by dihydropteroate synthase: folP (A9601_10401).
(10) From the product of step 8: 6-Hydroxymethyl-7,8-dihydropterin diphosphate <=> Dihydropteroate. 6-Hydroxymethyl-7,8-dihydropterin diphosphate + 4-Aminobenzoate <=> Diphosphate + Dihydropteroate (R03067, EC 2.5.1.15). Catalysed by dihydropteroate synthase: folP.
(11) Dihydropteroate <=> Dihydrofolate. ATP + Dihydropteroate + L-Glutamate <=> ADP + Orthophosphate + Dihydrofolate (R02237, EC 6.3.2.12, 6.3.2.17). Catalysed by dihydrofolate synthase / folylpolyglutamate synthase: folC (A9601_15011).
(12) Dihydrofolate <=> Tetrahydrofolate. Reaction R00936 or R00939. No gene is listed for this step.

Histidine biosynthesis, PRPP => histidine (module M00026, partly present)
(1) 5-Phospho-alpha-D-ribose 1-diphosphate <=> 1-(5-Phospho-D-ribosyl)-ATP. 1-(5-Phospho-D-ribosyl)-ATP + Diphosphate <=> ATP + 5-Phospho-alpha-D-ribose 1-diphosphate (R01071, EC 2.4.2.17). Catalysed by ATP phosphoribosyltransferase: hisG (A9601_06161); ATP phosphoribosyltransferase regulatory subunit: hisZ (A9601_09611).
(2) 1-(5-Phospho-D-ribosyl)-ATP <=> Phosphoribosyl-AMP. 1-(5-Phospho-D-ribosyl)-ATP + H2O <=> Phosphoribosyl-AMP + Diphosphate (R04035, EC 3.6.1.31). Catalysed by phosphoribosyl-AMP cyclohydrolase / phosphoribosyl-ATP pyrophosphohydrolase: hisI (A9601_06341).
(3) Phosphoribosyl-AMP <=> 5-(5-Phospho-D-ribosylaminoformimino)-1-(5-phosphoribosyl)-imidazole-4-carboxamide. Phosphoribosyl-AMP + H2O <=> 5-(5-Phospho-D-ribosylaminoformimino)-1-(5-phosphoribosyl)-imidazole-4-carboxamide (R04037, EC 3.5.4.19). Catalysed by phosphoribosyl-AMP cyclohydrolase / phosphoribosyl-ATP pyrophosphohydrolase: hisI.
(4) 5-(5-Phospho-D-ribosylaminoformimino)-1-(5-phosphoribosyl)-imidazole-4-carboxamide <=> N-(5'-Phospho-D-1'-ribulosylformimino)-5-amino-1-(5''-phospho-D-ribosyl)-4-imidazolecarboxamide (R04640, EC 5.3.1.16). Catalysed by phosphoribosylformimino-5-aminoimidazole carboxamide ribotide isomerase: hisA (A9601_08601).
(5) N-(5'-Phospho-D-1'-ribulosylformimino)-5-amino-1-(5''-phospho-D-ribosyl)-4-imidazolecarboxamide <=> D-erythro-1-(Imidazol-4-yl)glycerol 3-phosphate. N-(5'-Phospho-D-1'-ribulosylformimino)-5-amino-1-(5''-phospho-D-ribosyl)-4-imidazolecarboxamide + L-Glutamine <=> D-erythro-1-(Imidazol-4-yl)glycerol 3-phosphate + 1-(5'-Phosphoribosyl)-5-amino-4-imidazolecarboxamide + L-Glutamate (R04558, EC 4.3.2.10). Catalysed by imidazole glycerol-phosphate synthase subunit HisF: hisF (A9601_04851), A9601_14161; imidazole glycerol-phosphate synthase subunit HisH: A9601_11651, A9601_14171.
(6) D-erythro-1-(Imidazol-4-yl)glycerol 3-phosphate <=> 3-(Imidazol-4-yl)-2-oxopropyl phosphate. D-erythro-1-(Imidazol-4-yl)glycerol 3-phosphate <=> 3-(Imidazol-4-yl)-2-oxopropyl phosphate + H2O (R03457, EC 4.2.1.19). Catalysed by imidazoleglycerol-phosphate dehydratase: A9601_03041.
(7) 3-(Imidazol-4-yl)-2-oxopropyl phosphate <=> L-Histidinol phosphate. L-Histidinol phosphate + 2-Oxoglutarate <=> 3-(Imidazol-4-yl)-2-oxopropyl phosphate + L-Glutamate (R03243, EC 2.6.1.9). Catalysed by histidinol-phosphate aminotransferase: A9601_02041.
(8) L-Histidinol phosphate <=> L-Histidinol. Reaction R03013. No gene is listed for this step.
(9) L-Histidinol <=> L-Histidinal. L-Histidinol + NAD+ <=> L-Histidinal + NADH + H+ (R03012, EC 1.1.1.23). Catalysed by histidinol dehydrogenase: hisD (A9601_16921).
(10) L-Histidinal <=> L-Histidine. L-Histidinal + H2O + NAD+ <=> L-Histidine + NADH + H+ (R01163, EC 1.1.1.23). Catalysed by histidinol dehydrogenase: hisD.

Phylloquinone biosynthesis, chorismate (+ phytyl-PP) => phylloquinol (module M00932, partly present)
(1) Chorismate <=> Isochorismate (R01717, EC 5.4.4.2). Catalysed by menaquinone-specific isochorismate synthase: menF (A9601_01951).
(2) Isochorismate <=> 2-Succinyl-5-enolpyruvyl-6-hydroxy-3-cyclohexene-1-carboxylate. Isochorismate + 2-Oxoglutarate <=> 2-Succinyl-5-enolpyruvyl-6-hydroxy-3-cyclohexene-1-carboxylate + CO2 (R08165, EC 2.2.1.9). Catalysed by 2-succinyl-5-enolpyruvyl-6-hydroxy-3-cyclohexene-1-carboxylate synthase: menD (A9601_06631).
(3) 2-Succinyl-5-enolpyruvyl-6-hydroxy-3-cyclohexene-1-carboxylate <=> (1R,6R)-6-Hydroxy-2-succinylcyclohexa-2,4-diene-1-carboxylate. Reaction R08166. No gene is listed for this step.
(4) (1R,6R)-6-Hydroxy-2-succinylcyclohexa-2,4-diene-1-carboxylate <=> 2-Succinylbenzoate. 2-Succinylbenzoate + H2O <=> (1R,6R)-6-Hydroxy-2-succinylcyclohexa-2,4-diene-1-carboxylate (R04031, EC 4.2.1.113). Catalysed by o-succinylbenzoate synthase: menC (A9601_01931).
(5) 2-Succinylbenzoate <=> 2-Succinylbenzoyl-CoA. ATP + 2-Succinylbenzoate + CoA <=> AMP + Diphosphate + 2-Succinylbenzoyl-CoA (R04030, EC 6.2.1.26). Catalysed by o-succinylbenzoate---CoA ligase: menE (A9601_01921).
(6) 2-Succinylbenzoyl-CoA <=> 1,4-Dihydroxy-2-naphthoyl-CoA. 2-Succinylbenzoyl-CoA <=> 1,4-Dihydroxy-2-naphthoyl-CoA + H2O (R07263, EC 4.1.3.36). Catalysed by naphthoate synthase: menB (A9601_06641).
(7) 1,4-Dihydroxy-2-naphthoyl-CoA <=> 1,4-Dihydroxy-2-naphthoate. 1,4-Dihydroxy-2-naphthoyl-CoA + H2O <=> 1,4-Dihydroxy-2-naphthoate + CoA (R07262, EC 3.1.2.28). Catalysed by 1,4-dihydroxy-2-naphthoyl-CoA hydrolase: A9601_01911.
(8) 1,4-Dihydroxy-2-naphthoate <=> 2-Carboxy-1,4-naphthoquinone. Reaction R12254. No gene is listed for this step.
